Fructose and mannose metabolism in Nitrosomonas europaea ATCC 19718
Subsystem of Nitrosomonas_europaea_ATCC_19718_SEED_model (chaplenf/microBiome-v2.1), a genome-scale metabolic model of Nitrosomonas europaea ATCC 19718. It holds 3 reactions and 3 genes.
The model file names no subsystems; reactions are grouped by the subsystem or pathway that their identifiers have in BiGG, VMH, KEGG or MetaCyc, so a group may be only a fragment of its pathway.

1. D-Mannose 6-phosphate 1,6-phosphomutase, EC 5.4.2.8
   D-mannose-6-phosphate ⇌ D-Mannose1-phosphate  (cytosol)
   Genes: peg.1816

2. GTP:alpha-D-mannose-1-phosphate guanylyltransferase, EC 2.7.7.13
   GTP + D-Mannose1-phosphate ⇌ PPi + GDP-mannose  (cytosol)
   Genes: peg.2151

3. D-Fructose 1-phosphate D-glyceraldehyde-3-phosphate-lyase, EC 4.1.2.13
   D-fructose-1-phosphate ⇌ Glycerone-phosphate + D-Glyceraldehyde  (cytosol)
   Genes: peg.310

Genes: peg.2151, peg.1816, peg.310